Transport, Golgi Apparatus in an organism or community that the file does not name
Subsystem of BC05_46 (blhansen/GEM_method_review), a genome-scale metabolic model of an organism or community that the file does not name. It holds 19 reactions and 4 genes.
The model file names no subsystems; reactions are grouped by the subsystem or pathway that their identifiers have in BiGG, VMH, KEGG or MetaCyc, so a group may be only a fragment of its pathway.

reaction | equation | compartment | EC | gene rule | PMID
digalsgalside hs intracellular transport | Digalactosylceramidesulfate [cytoplasm] <-> Digalactosylceramidesulfate [Golgi apparatus] | several | - | - | -
digalside hs intracellular transport | Digalactosylceramide [cytoplasm] <-> Digalactosylceramide [Golgi apparatus] | several | - | - | -
blood group intracellular transport | Lea glycolipid [Golgi apparatus] <-> Lea glycolipid [cytoplasm] | several | - | - | -
blood group intracellular transport | alpha-L-Fuc-(1->2)-beta-D-Gal-(1->4)-[alpha-L-Fuc-(1->3)]-beta-D-GlcNAc-(1->3)-beta-D-Gal-(1->4)-beta-D-Glc-(1->1')-Cer [Golgi apparatus] <-> alpha-L-Fuc-(1->2)-beta-D-Gal-(1->4)-[alpha-L-Fuc-(1->3)]-beta-D-GlcNAc-(1->3)-beta-D-Gal-(1->4)-beta-D-Glc-(1->1')-Cer [cytoplasm] | several | - | - | -
blood group intracellular transport | Leb glycolipid [Golgi apparatus] <-> Leb glycolipid [cytoplasm] | several | - | - | -
blood group intracellular transport | Lacto-N-fucopentaosyl III ceramide [Golgi apparatus] <-> Lacto-N-fucopentaosyl III ceramide [cytoplasm] | several | - | - | -
galgluside hs intracellular transport | beta-D-galactosyl-(1->4)-beta-D-glucosyl-(1<->1)-N-acylsphingosine [cytoplasm] <-> beta-D-galactosyl-(1->4)-beta-D-glucosyl-(1<->1)-N-acylsphingosine [Golgi apparatus] | several | - | - | -
galactocerebroside intracellular transport | N-acyl-beta-D-galactosylsphingosine [cytoplasm] <-> N-acyl-beta-D-galactosylsphingosine [Golgi apparatus] | several | - | - | -
GDP intracellular transport | GDP(3-) [cytoplasm] <-> GDP(3-) [Golgi apparatus] | several | - | - | -
H2O transport, Golgi apparatus | H2O [cytoplasm] <-> H2O [Golgi apparatus] | several | - | - | -
proton diffusion (Golgi) | H+ [Golgi apparatus] <-> H+ [cytoplasm] | several | - | - | -
mannose efflux from Golgi apparatus | D-mannose [Golgi apparatus] -> D-mannose [cytoplasm] | several | - | - | -
3-Phosphoadenylyl sufate Golgi transport | 3'-phosphonato-5'-adenylyl sulfate(4-) [cytoplasm] <-> 3'-phosphonato-5'-adenylyl sulfate(4-) [Golgi apparatus] | several | - | HGNC:16872 | -
adenosine 3,5-bisphosphate Golgi transport | adenosine 3',5'-bismonophosphate(4-) [Golgi apparatus] -> adenosine 3',5'-bismonophosphate(4-) [cytoplasm] | several | - | - | -
phosphate transport, Golgi apparatus | phosphate [Golgi apparatus] -> phosphate [cytoplasm] | several | - | - | -
UDP-Gal Golgi transport via CMP antiport | UDP-D-galactose(2-) [cytoplasm] + UMP(2-) [Golgi apparatus] <-> UDP-D-galactose(2-) [Golgi apparatus] + UMP(2-) [cytoplasm] | several | - | HGNC:11022 | -
UDP-GlcNAc Golgi transport via CMP antiport | UDP-N-acetyl-alpha-D-glucosamine(2-) [cytoplasm] + UMP(2-) [Golgi apparatus] <-> UDP-N-acetyl-alpha-D-glucosamine(2-) [Golgi apparatus] + UMP(2-) [cytoplasm] | several | - | HGNC:20799 | -
GDPFuc Golgi transport via CMP antiport | GDP-L-fucose(2-) [cytoplasm] + GMP(2-) [Golgi apparatus] <-> GDP-L-fucose(2-) [Golgi apparatus] + GMP(2-) [cytoplasm] | several | - | HGNC:20197 | -
GMP transport (Golgi) | GMP(2-) [cytoplasm] <-> GMP(2-) [Golgi apparatus] | several | - | - | -